phaeogem Thalassiosira pseudonana: L-arginine biosynthesis II (acetyl cycle)
Organism: Thalassiosira pseudonana
9 reactions and 22 genes.

1. n-acetylornithine aminotransferase (ACETYLORNTRANSAM-RXN)
   N-acetyl-L-ornithine + 2-oxoglutarate <-> L-glutamate + N-acetyl-L-glutamate 5-semialdehyde  (cytosol)
   Genes: (THAPSDRAFT_270136) or (THAPSDRAFT_2775 and THAPSDRAFT_27892) or (THAPSDRAFT_27892) or (THAPSDRAFT_260744)

2. n-acetyl-glutamate-gamma-semialdehyde dehydrogenase (N-ACETYLGLUTPREDUCT-RXN)
   N-acetyl-L-glutamate 5-semialdehyde + NADP+ + phosphate <-> H+ + N-acetylglutamyl-phosphate + NADPH  (cytosol)
   Genes: (THAPSDRAFT_21290) or (THAPSDRAFT_36964) or (THAPSDRAFT_32577) or (THAPSDRAFT_30478)

3. ATP:N-acetyl-L-glutamate 5-phosphotransferase (ACETYLGLUTKIN-RXN)
   N-acetyl-L-glutamate + ATP <-> N-acetylglutamyl-phosphate + ADP  (cytosol)
   Genes: (THAPSDRAFT_36964) or (THAPSDRAFT_21978) or (THAPSDRAFT_21290) or (THAPSDRAFT_2779)

4. N2-Acetyl-L-ornithine:L-glutamate N-acetyltransferase (GLUTAMATE-N-ACETYLTRANSFERASE-RXN)
   L-glutamate + N-acetyl-L-ornithine -> N-acetyl-L-glutamate + L-ornithine  (cytosol)
   Genes: (THAPSDRAFT_2779) or (THAPSDRAFT_8830) or (THAPSDRAFT_38656 and THAPSDRAFT_36764 and THAPSDRAFT_30701 and THAPSDRAFT_263866)

5. Acetyl-CoA:L-glutamate N-acetyltransferase (N-ACETYLTRANSFER-RXN)
   L-glutamate + acetyl-CoA <-> H+ + N-acetyl-L-glutamate + CoA  (cytosol)
   Genes: (THAPSDRAFT_2779) or (THAPSDRAFT_8830) or (THAPSDRAFT_38656 and THAPSDRAFT_36764 and THAPSDRAFT_30701 and THAPSDRAFT_263866) or (THAPSDRAFT_29075) or (THAPSDRAFT_21290)

6. Carbamoyl-phosphate:L-ornithine carbamoyltransferase (ORNCARBAMTRANSFER-RXN)
   L-ornithine + carbamoyl phosphate <-> phosphate + H+ + L-citrulline  (cytosol)
   Genes: THAPSDRAFT_997

7. ASSY (ARGSUCCINSYN-RXN)
   L-aspartate + L-citrulline + ATP -> H+ + L-arginino-succinate + diphosphate + AMP  (cytosol)
   Genes: THAPS_42719

8. argininosuccinate lyase (ARGSUCCINLYA-RXN)
   L-arginino-succinate <-> L-arginine + fumarate  (cytosol)
   Genes: THAPSDRAFT_29075

9. CPSase (CARBPSYN-RXN)
   2 ATP + L-glutamine + hydrogencarbonate + H2O -> L-glutamate + carbamoyl phosphate + 2 ADP + phosphate + 2 H+  (cytosol)
   Genes: (THAPSDRAFT_22319) or (THAPSDRAFT_24248) or (THAPSDRAFT_40323) or (THAPSDRAFT_34595)

Genes: THAPSDRAFT_36964, THAPSDRAFT_21978, THAPSDRAFT_21290, THAPSDRAFT_2779, THAPSDRAFT_270136, THAPSDRAFT_2775, THAPSDRAFT_27892, THAPSDRAFT_260744, THAPSDRAFT_29075, THAPS_42719, THAPSDRAFT_22319, THAPSDRAFT_24248, THAPSDRAFT_40323, THAPSDRAFT_34595, THAPSDRAFT_8830, THAPSDRAFT_38656, THAPSDRAFT_36764, THAPSDRAFT_30701, THAPSDRAFT_263866, THAPSDRAFT_32577, THAPSDRAFT_30478, THAPSDRAFT_997